new_model_v2 (LewisLabUCSD/celegans_reconciliation): Mitochondrial fatty acid beta oxidation
Organism: an organism or community that the file does not name
18 reactions and 20 genes.

reaction | equation | compartment | EC | gene rule | PMID
RMC0089: Beta oxidation of oleic acid (mitochondrial) | CoA + NAD+ + H2O + FAD + Octadecenoyl-CoA (n-C18:1CoA) => Acetyl-CoA + NADH + H+ + FADH2 + Palmitoleyl-coA | mitochondrion | - | (T25G12.5 or K05F1.3 or C55B7.40 or C55B7.42) and ((T05G5.6 or Y105E8A.4) or (T08B2.7 or ech-1) or F43H9.1) and ((T08B2.7 or ech-1) or (B0272.3 or F54C8.1 or F01G10.2 or F01G10.3 or R09B5.6)) and (B0303.3 or F53A2.7) | -
RMC0088: Beta oxidation of palmitoleic acid (mitochondrial) | 4 CoA + 4 NAD+ + 4 H2O + 3 FAD + Palmitoleyl-coA => 4 Acetyl-CoA + 4 NADH + 4 H+ + 3 FADH2 + Octanoyl-CoA (n-C8:0CoA) | mitochondrion | - | (T25G12.5 or K05F1.3 or C55B7.40 or C55B7.42) and (R06F6.9 or B0272.4) and ((T05G5.6 or Y105E8A.4) or (T08B2.7 or ech-1) or F43H9.1) and ((T08B2.7 or ech-1) or (B0272.3 or F54C8.1 or F01G10.2 or F01G10.3 or R09B5.6)) and (B0303.3 or F53A2.7) | -
RMC0090: Beta oxidation of vaccenic acid (mitochondrial) | 5 CoA + 5 NAD+ + 5 H2O + 4 FAD + Vaccenyl coenzyme A => 5 Acetyl-CoA + 5 NADH + 5 H+ + 4 FADH2 + Octanoyl-CoA (n-C8:0CoA) | mitochondrion | - | (T25G12.5 or K05F1.3 or C55B7.40 or C55B7.42) and (R06F6.9 or B0272.4) and ((T05G5.6 or Y105E8A.4) or (T08B2.7 or ech-1) or F43H9.1) and ((T08B2.7 or ech-1) or (B0272.3 or F54C8.1 or F01G10.2 or F01G10.3 or R09B5.6)) and (B0303.3 or F53A2.7) | -
RMC0091: Beta oxidation of linoleic acid (mitochondrial) | 2 CoA + 2 NAD+ + 2 H2O + 2 FAD + linoleic coenzyme A => 2 Acetyl-CoA + 2 NADH + 2 H+ + 2 FADH2 + Intermediary fatty acid C14:2 | mitochondrion | - | (T25G12.5 or K05F1.3 or C55B7.40 or C55B7.42) and ((T05G5.6 or Y105E8A.4) or (T08B2.7 or ech-1) or F43H9.1) and ((T08B2.7 or ech-1) or (B0272.3 or F54C8.1 or F01G10.2 or F01G10.3 or R09B5.6)) and (B0303.3 or F53A2.7) | -
RMC0092: Beta oxidation of intermediary fatty acid C14:2 (mitochondrial) | 3 CoA + 3 NAD+ + 3 H2O + NADPH + 2 FAD + Intermediary fatty acid C14:2 => 3 Acetyl-CoA + 3 NADH + 2 H+ + NADP+ + 2 FADH2 + Octanoyl-CoA (n-C8:0CoA) | mitochondrion | - | (T25G12.5 or K05F1.3 or C55B7.40 or C55B7.42) and (R06F6.9 or B0272.4) and (W01C9.4 or T05C12.3) and ((T05G5.6 or Y105E8A.4) or (T08B2.7 or ech-1) or F43H9.1) and ((T08B2.7 or ech-1) or (B0272.3 or F54C8.1 or F01G10.2 or F01G10.3 or R09B5.6)) and (B0303.3 or F53A2.7) | -
RMC0093: Beta oxidation of eicosatrieonic acid (mitochondrial) | 2 CoA + 2 NAD+ + 2 H2O + 2 FAD + dihomo-gamma-linolenyl coenzyme A => 2 Acetyl-CoA + 2 NADH + 2 H+ + 2 FADH2 + Intermediary fatty acid C16:3 | mitochondrion | - | (T25G12.5 or K05F1.3 or C55B7.40 or C55B7.42) and ((T05G5.6 or Y105E8A.4) or (T08B2.7 or ech-1) or F43H9.1) and ((T08B2.7 or ech-1) or (B0272.3 or F54C8.1 or F01G10.2 or F01G10.3 or R09B5.6)) and (B0303.3 or F53A2.7) | -
RMC0094: Beta oxidation of intermediary fatty acid C16:3 (mitochondrial) | CoA + NAD+ + H2O + NADPH + FAD + Intermediary fatty acid C16:3 => Acetyl-CoA + NADH + NADP+ + FADH2 + Intermediary fatty acid C14:2 | mitochondrion | - | (T25G12.5 or K05F1.3 or C55B7.40 or C55B7.42) and (R06F6.9 or B0272.4) and (W01C9.4 or T05C12.3) and ((T05G5.6 or Y105E8A.4) or (T08B2.7 or ech-1) or F43H9.1) and ((T08B2.7 or ech-1) or (B0272.3 or F54C8.1 or F01G10.2 or F01G10.3 or R09B5.6)) and (B0303.3 or F53A2.7) | -
RMC0095: Beta oxidation of arachidonic acid (mitochondrial) | 2 CoA + 2 NAD+ + 2 H2O + FAD + C20:4-CoA => 2 Acetyl-CoA + 2 NADH + 2 H+ + FADH2 + Intermediary fatty acid C16:3 | mitochondrion | - | (T25G12.5 or K05F1.3 or C55B7.40 or C55B7.42) and (R06F6.9 or B0272.4) and ((T05G5.6 or Y105E8A.4) or (T08B2.7 or ech-1) or F43H9.1) and ((T08B2.7 or ech-1) or (B0272.3 or F54C8.1 or F01G10.2 or F01G10.3 or R09B5.6)) and (B0303.3 or F53A2.7) | -
RMC0096: Beta oxidation of eicosatetraeonic acid (mitochondrial) | 2 CoA + 2 NAD+ + 2 H2O + 2 FAD + eicosatetranoyl coenzyme A => 2 Acetyl-CoA + 2 NADH + 2 H+ + 2 FADH2 + Intermediary fatty acid C16:4 | mitochondrion | - | (T25G12.5 or K05F1.3 or C55B7.40 or C55B7.42) and ((T05G5.6 or Y105E8A.4) or (T08B2.7 or ech-1) or F43H9.1) and ((T08B2.7 or ech-1) or (B0272.3 or F54C8.1 or F01G10.2 or F01G10.3 or R09B5.6)) and (B0303.3 or F53A2.7) | -
RMC0097: Beta oxidation of intermediary fatty acid C16:4 (mitochondrial) | 4 CoA + 4 NAD+ + 4 H2O + 2 NADPH + 3 FAD + Intermediary fatty acid C16:4 => 4 Acetyl-CoA + 4 NADH + 2 H+ + 2 NADP+ + 3 FADH2 + Intermediary fatty acid C8:1 | mitochondrion | - | (T25G12.5 or K05F1.3 or C55B7.40 or C55B7.42) and (R06F6.9 or B0272.4) and (W01C9.4 or T05C12.3) and ((T05G5.6 or Y105E8A.4) or (T08B2.7 or ech-1) or F43H9.1) and ((T08B2.7 or ech-1) or (B0272.3 or F54C8.1 or F01G10.2 or F01G10.3 or R09B5.6)) and (B0303.3 or F53A2.7) | -
RMC0100: Beta oxidation of intermediary fatty acid fa8p1n3 | 2 CoA + 2 NAD+ + 2 H2O + FAD + Intermediary fatty acid C8:1 => 2 Acetyl-CoA + 2 NADH + 2 H+ + FADH2 + Butanoyl-CoA | mitochondrion | - | (T25G12.5 or K05F1.3 or C55B7.40) and (R06F6.9 or B0272.4) and ((T05G5.6 or Y105E8A.4) or (T08B2.7 or ech-1) or F43H9.1) and ((T08B2.7 or ech-1) or (B0272.3 or F54C8.1 or F01G10.2 or F01G10.3 or R09B5.6)) and (B0303.3 or F53A2.7) | -
RMC0098: Beta oxidation of eicosapentanoic acid (mitochondrial) | 2 CoA + 2 NAD+ + 2 H2O + FAD + timnodonyl coenzyme A => 2 Acetyl-CoA + 2 NADH + 2 H+ + FADH2 + Intermediary fatty acid C16:4 | mitochondrion | - | (T25G12.5 or K05F1.3 or C55B7.40 or C55B7.42) and (R06F6.9 or B0272.4) and ((T05G5.6 or Y105E8A.4) or (T08B2.7 or ech-1) or F43H9.1) and ((T08B2.7 or ech-1) or (B0272.3 or F54C8.1 or F01G10.2 or F01G10.3 or R09B5.6)) and (B0303.3 or F53A2.7) | -
RMC0103: Beta oxidation of fa17p0iso (mitochondrial) | CoA + NAD+ + H2O + FAD + Fatty acyl (C17:iso) coa => Acetyl-CoA + NADH + H+ + FADH2 + Fatty acyl (C15:iso) coa | mitochondrion | - | (T25G12.5 or K05F1.3 or C55B7.40 or C55B7.42) and ((T05G5.6 or Y105E8A.4) or (T08B2.7 or ech-1) or F43H9.1) and ((T08B2.7 or ech-1) or (B0272.3 or F54C8.1 or F01G10.2 or F01G10.3 or R09B5.6)) and (B0303.3 or F53A2.7) | -
RMC0104: Beta oxidation of fa15p0iso (mitochondrial) | 3 CoA + 3 NAD+ + 3 H2O + 3 FAD + Fatty acyl (C15:iso) coa => 3 Acetyl-CoA + 3 NADH + 3 H+ + 3 FADH2 + Fatty acyl (C9:iso) coa | mitochondrion | - | (T25G12.5 or K05F1.3 or C55B7.40 or C55B7.42) and ((T05G5.6 or Y105E8A.4) or (T08B2.7 or ech-1) or F43H9.1) and ((T08B2.7 or ech-1) or (B0272.3 or F54C8.1 or F01G10.2 or F01G10.3 or R09B5.6)) and (B0303.3 or F53A2.7) | -
RMC0105: Beta oxidation of fa9p0iso | 2 CoA + 2 NAD+ + 2 H2O + 2 FAD + Fatty acyl (C9:iso) coa => 2 Acetyl-CoA + 2 NADH + 2 H+ + 2 FADH2 + Isovaleryl-CoA | mitochondrion | - | (T25G12.5 or K05F1.3 or C55B7.40) and ((T05G5.6 or Y105E8A.4) or (T08B2.7 or ech-1) or F43H9.1) and ((T08B2.7 or ech-1) or (B0272.3 or F54C8.1 or F01G10.2 or F01G10.3 or R09B5.6)) and (B0303.3 or F53A2.7) | -
RMC0106: Beta oxidation of fa19c11 (mitochondrial) | CoA + NAD+ + H2O + FAD + cis-11,12-methyleneoctadecanoyl coa => Acetyl-CoA + NADH + H+ + FADH2 + cis-9,10-methylenehexadecanoyl coa | mitochondrion | - | (T25G12.5 or K05F1.3 or C55B7.40 or C55B7.42) and ((T05G5.6 or Y105E8A.4) or (T08B2.7 or ech-1) or F43H9.1) and ((T08B2.7 or ech-1) or (B0272.3 or F54C8.1 or F01G10.2 or F01G10.3 or R09B5.6)) and (B0303.3 or F53A2.7) | -
RMC0107: Beta oxidation of fa17c9 (mitochondrial) | 3 CoA + 3 NAD+ + 3 H2O + 3 FAD + cis-9,10-methylenehexadecanoyl coa => 3 Acetyl-CoA + 3 NADH + 3 H+ + 3 FADH2 + cis-3,4-methylenedecanoyl coa | mitochondrion | - | (T25G12.5 or K05F1.3 or C55B7.40 or C55B7.42) and ((T05G5.6 or Y105E8A.4) or (T08B2.7 or ech-1) or F43H9.1) and ((T08B2.7 or ech-1) or (B0272.3 or F54C8.1 or F01G10.2 or F01G10.3 or R09B5.6)) and (B0303.3 or F53A2.7) | -
RMC0126: Beta oxidation of stcoa (mitochondrial) | CoA + NAD+ + H2O + FAD + Stearoyl-CoA (n-C18:0CoA) => Acetyl-CoA + NADH + H+ + FADH2 + Palmitoyl-CoA (n-C16:0CoA) | mitochondrion | - | (T25G12.5 or K05F1.3 or C55B7.40 or C55B7.42) and ((T05G5.6 or Y105E8A.4) or (T08B2.7 or ech-1) or F43H9.1) and ((T08B2.7 or ech-1) or (B0272.3 or F54C8.1 or F01G10.2 or F01G10.3 or R09B5.6)) and (B0303.3 or F53A2.7) | -